Phenylobacterium-zucineum (paromita98/RECONSTRUCTION-OF-GENOME-SCALE-METABOLIC-MODEL): (5Z)-dodecenoate biosynthesis I
Organism: Phenylobacterium zucineum
57 reactions and 17 genes.

reaction | equation | compartment | EC | gene rule | PMID
rxn05324_c0: Dodecanoyl-[acyl-carrier protein]:malonyl-CoA C-acyltransferase(decarboxylating, oxoacyl- and enoyl-reducing) | H+ + NADH + (2E)-Dodecenoyl-[acp] => NAD + Dodecanoyl-ACP | cytosol | 2.3.1.86 | NC_011144_1_1326487_1327887 or NC_011144_1_1526138_1527742 or NC_011144_1_2136896_2138434 or NC_011144_1_2306868_2308439 or NC_011144_1_23624_22857 or NC_011144_1_2389174_2390700 or NC_011144_1_2878991_2877495 or NC_011144_1_2881995_2880433 or NC_011144_1_3138353_3136779 or NC_011144_1_3489479_3490900 or NC_011144_1_3738703_3737072 or NC_011144_1_726438_727973 | -
rxn05345_c0: dodecanoyl-[acyl-carrier-protein]:malonyl-[acyl-carrier-protein] C-acyltransferase (decarboxylating) | H+ + Dodecanoyl-ACP + Malonyl-acyl-carrierprotein- => CO2 + 3-oxotetradecanoyl-acp + ACP | cytosol | 2.3.1.179, 2.3.1.41 | NC_011144_1_1326487_1327887 or NC_011144_1_1526138_1527742 or NC_011144_1_1760695_1761966 or NC_011144_1_1866326_1865367 or NC_011144_1_2136896_2138434 or NC_011144_1_2306868_2308439 or NC_011144_1_2389174_2390700 or NC_011144_1_25168_23960 or NC_011144_1_2878991_2877495 or NC_011144_1_2881995_2880433 or NC_011144_1_3138353_3136779 or NC_011144_1_3489479_3490900 or NC_011144_1_3738703_3737072 or NC_011144_1_726438_727973 | -
rxn05342_c0: (3R)-3-Hydroxytetradecanoyl-[acyl-carrier-protein]:NADP+ oxidoreductase | NADP + HMA <=> H+ + NADPH + 3-oxotetradecanoyl-acp | cytosol | 2.3.1.86 | NC_011144_1_1326487_1327887 or NC_011144_1_1526138_1527742 or NC_011144_1_1759508_1760245 or NC_011144_1_2136896_2138434 or NC_011144_1_2306868_2308439 or NC_011144_1_2389174_2390700 or NC_011144_1_2878991_2877495 or NC_011144_1_2881995_2880433 or NC_011144_1_3138353_3136779 or NC_011144_1_3489479_3490900 or NC_011144_1_3738703_3737072 or NC_011144_1_726438_727973 | -
rxn05329_c0: (3R)-3-Hydroxybutanoyl-[acyl-carrier-protein] hydro-lyase | (R)-3-Hydroxybutanoyl-[acyl-carrier protein] => H2O + But-2-enoyl-[acyl-carrier protein] | cytosol | 4.2.1.59, 4.2.1.58, 4.2.1.60, 4.2.1.61 | NC_011144_1_25713_25213 | -
rxn05322_c0: Butyryl-[acyl-carrier protein]:malonyl-CoA C-acyltransferase(decarboxylating, oxoacyl- and enoyl-reducing) | H+ + NADH + But-2-enoyl-[acyl-carrier protein] => NAD + Butyryl-ACP | cytosol | 2.3.1.86 | NC_011144_1_1326487_1327887 or NC_011144_1_1526138_1527742 or NC_011144_1_2136896_2138434 or NC_011144_1_2306868_2308439 or NC_011144_1_23624_22857 or NC_011144_1_2389174_2390700 or NC_011144_1_2878991_2877495 or NC_011144_1_2881995_2880433 or NC_011144_1_3138353_3136779 or NC_011144_1_3489479_3490900 or NC_011144_1_3738703_3737072 or NC_011144_1_726438_727973 | -
rxn05346_c0: butyryl-[acyl-carrier protein]:malonyl-[acyl-carrier-protein] C-acyltransferase (decarboxylating) | H+ + Butyryl-ACP + Malonyl-acyl-carrierprotein- => CO2 + 3-Oxohexanoyl-[acp] + ACP | cytosol | 2.3.1.179, 2.3.1.41 | NC_011144_1_1326487_1327887 or NC_011144_1_1526138_1527742 or NC_011144_1_1760695_1761966 or NC_011144_1_1866326_1865367 or NC_011144_1_2136896_2138434 or NC_011144_1_2306868_2308439 or NC_011144_1_2389174_2390700 or NC_011144_1_25168_23960 or NC_011144_1_2878991_2877495 or NC_011144_1_2881995_2880433 or NC_011144_1_3138353_3136779 or NC_011144_1_3489479_3490900 or NC_011144_1_3738703_3737072 or NC_011144_1_726438_727973 | -
rxn05337_c0: (3R)-3-Hydroxyhexanoyl-[acyl-carrier-protein]:NADP+ oxidoreductase | NADP + D-3-Hydroxyhexanoyl-[acp] <=> H+ + NADPH + 3-Oxohexanoyl-[acp] | cytosol | 2.3.1.86 | NC_011144_1_1326487_1327887 or NC_011144_1_1526138_1527742 or NC_011144_1_1759508_1760245 or NC_011144_1_2136896_2138434 or NC_011144_1_2306868_2308439 or NC_011144_1_2389174_2390700 or NC_011144_1_2878991_2877495 or NC_011144_1_2881995_2880433 or NC_011144_1_3138353_3136779 or NC_011144_1_3489479_3490900 or NC_011144_1_3738703_3737072 or NC_011144_1_726438_727973 | -
rxn07981_c0: 3-hydroxyacyl-[acyl-carrier-protein] dehydratase (n-C4:0) | (R)-3-Hydroxyacyl-[acyl-carrier protein] <=> H2O + But-2-enoyl-[acyl-carrier protein] | cytosol | 4.2.1.59, 4.2.1.58, 4.2.1.60, 4.2.1.61 | NC_011144_1_25713_25213 | -
rxn05330_c0: (3R)-3-Hydroxybutanoyl-[acyl-carrier-protein] hydro-lyase | D-3-Hydroxyhexanoyl-[acp] <=> H2O + (2E)-Hexenoyl-[acp] | cytosol | 2.3.1.86 | NC_011144_1_1326487_1327887 or NC_011144_1_1526138_1527742 or NC_011144_1_2136896_2138434 or NC_011144_1_2306868_2308439 or NC_011144_1_2389174_2390700 or NC_011144_1_25713_25213 or NC_011144_1_2878991_2877495 or NC_011144_1_2881995_2880433 or NC_011144_1_3138353_3136779 or NC_011144_1_3489479_3490900 or NC_011144_1_3738703_3737072 or NC_011144_1_726438_727973 | -
rxn05326_c0: Hexanoyl-[acyl-carrier protein]:malonyl-CoA C-acyltransferase(decarboxylating, oxoacyl- and enoyl-reducing) | H+ + NADH + (2E)-Hexenoyl-[acp] => NAD + Hexanoyl-ACP | cytosol | 2.3.1.86 | NC_011144_1_1326487_1327887 or NC_011144_1_1526138_1527742 or NC_011144_1_2136896_2138434 or NC_011144_1_2306868_2308439 or NC_011144_1_23624_22857 or NC_011144_1_2389174_2390700 or NC_011144_1_2878991_2877495 or NC_011144_1_2881995_2880433 or NC_011144_1_3138353_3136779 or NC_011144_1_3489479_3490900 or NC_011144_1_3738703_3737072 or NC_011144_1_726438_727973 | -
rxn05350_c0: hexanoyl-[acyl-carrier protein]:malonyl-[acyl-carrier-protein] C-acyltransferase (decarboxylating) | H+ + Hexanoyl-ACP + Malonyl-acyl-carrierprotein- => CO2 + 3-oxooctanoyl-acp + ACP | cytosol | 2.3.1.179, 2.3.1.41 | NC_011144_1_1326487_1327887 or NC_011144_1_1526138_1527742 or NC_011144_1_1760695_1761966 or NC_011144_1_1866326_1865367 or NC_011144_1_2136896_2138434 or NC_011144_1_2306868_2308439 or NC_011144_1_2389174_2390700 or NC_011144_1_25168_23960 or NC_011144_1_2878991_2877495 or NC_011144_1_2881995_2880433 or NC_011144_1_3138353_3136779 or NC_011144_1_3489479_3490900 or NC_011144_1_3738703_3737072 or NC_011144_1_726438_727973 | -
rxn05341_c0: (3R)-3-Hydroxyoctanoyl-[acyl-carrier-protein]:NADP+ oxidoreductase | NADP + (R)-3-Hydroxyoctanoyl-[acyl-carrier protein] <=> H+ + NADPH + 3-oxooctanoyl-acp | cytosol | 2.3.1.86 | NC_011144_1_1326487_1327887 or NC_011144_1_1526138_1527742 or NC_011144_1_1759508_1760245 or NC_011144_1_2136896_2138434 or NC_011144_1_2306868_2308439 or NC_011144_1_2389174_2390700 or NC_011144_1_2878991_2877495 or NC_011144_1_2881995_2880433 or NC_011144_1_3138353_3136779 or NC_011144_1_3489479_3490900 or NC_011144_1_3738703_3737072 or NC_011144_1_726438_727973 | -
rxn05332_c0: (3R)-3-Hydroxypalmitoyl-[acyl-carrier-protein] hydro-lyase | R-3-hydroxypalmitoyl-acyl-carrierprotein- <=> H2O + (2E)-Hexadecenoyl-[acp] | cytosol | 2.3.1.86 | NC_011144_1_1326487_1327887 or NC_011144_1_1526138_1527742 or NC_011144_1_2136896_2138434 or NC_011144_1_2306868_2308439 or NC_011144_1_2389174_2390700 or NC_011144_1_25713_25213 or NC_011144_1_2878991_2877495 or NC_011144_1_2881995_2880433 or NC_011144_1_3138353_3136779 or NC_011144_1_3489479_3490900 or NC_011144_1_3738703_3737072 or NC_011144_1_726438_727973 | -
rxn05328_c0: Hexadecanoyl-[acyl-carrier protein]:malonyl-CoA C-acyltransferase(decarboxylating, oxoacyl- and enoyl-reducing) | H+ + NADH + (2E)-Hexadecenoyl-[acp] => NAD + hexadecanoyl-acp | cytosol | 2.3.1.86 | NC_011144_1_1326487_1327887 or NC_011144_1_1526138_1527742 or NC_011144_1_2136896_2138434 or NC_011144_1_2306868_2308439 or NC_011144_1_23624_22857 or NC_011144_1_2389174_2390700 or NC_011144_1_2878991_2877495 or NC_011144_1_2881995_2880433 or NC_011144_1_3138353_3136779 or NC_011144_1_3489479_3490900 or NC_011144_1_3738703_3737072 or NC_011144_1_726438_727973 | -
rxn08392_c0: trans hexadecenoyl-[acp] reductase | H+ + NADH + (2E)-Hexadecenoyl-[acp] => NAD + Palmitoyl-ACP | cytosol | 1.3.1.9 | NC_011144_1_23624_22857 | -
rxn08001_c0: 3-oxoacyl-[acyl-carrier-protein] synthase (n-C18:0) | H+ + Malonyl-acyl-carrierprotein- + Palmitoyl-ACP => CO2 + ACP + 3-Oxooctadecanoyl-[acyl-carrier protein] | cytosol | 2.3.1.179, 2.3.1.41 | NC_011144_1_1760695_1761966 or NC_011144_1_25168_23960 | -
rxn07992_c0: 3-oxoacyl-[acyl-carrier-protein] reductase (n-C18:0) | H+ + NADPH + 3-Oxooctadecanoyl-[acyl-carrier protein] <=> NADP + R-3-Hydroxyoctadecanoyl-acyl-carrierprotein- | cytosol | 1.1.1.100 | NC_011144_1_1759508_1760245 | -
rxn07979_c0: 3-hydroxyacyl-[acyl-carrier-protein] dehydratase (n-C18:0) | R-3-Hydroxyoctadecanoyl-acyl-carrierprotein- => H2O + trans-octadec-2-enoyl-[acyl-carrier protein] | cytosol | 4.2.1.59, 4.2.1.58, 4.2.1.60, 4.2.1.61 | NC_011144_1_25713_25213 | -
rxn05334_c0: (3R)-3-Hydroxybutanoyl-[acyl-carrier-protein] hydro-lyase | (R)-3-Hydroxyoctanoyl-[acyl-carrier protein] => H2O + (2E)-Octenoyl-[acp] | cytosol | 2.3.1.86 | NC_011144_1_1326487_1327887 or NC_011144_1_1526138_1527742 or NC_011144_1_2136896_2138434 or NC_011144_1_2306868_2308439 or NC_011144_1_2389174_2390700 or NC_011144_1_25713_25213 or NC_011144_1_2878991_2877495 or NC_011144_1_2881995_2880433 or NC_011144_1_3138353_3136779 or NC_011144_1_3489479_3490900 or NC_011144_1_3738703_3737072 or NC_011144_1_726438_727973 | -
rxn05325_c0: Octanoyl-[acyl-carrier protein]:malonyl-CoA C-acyltransferase(decarboxylating, oxoacyl- and enoyl-reducing) | H+ + NADH + (2E)-Octenoyl-[acp] => NAD + Octanoyl-ACP | cytosol | 2.3.1.86 | NC_011144_1_1326487_1327887 or NC_011144_1_1526138_1527742 or NC_011144_1_2136896_2138434 or NC_011144_1_2306868_2308439 or NC_011144_1_23624_22857 or NC_011144_1_2389174_2390700 or NC_011144_1_2878991_2877495 or NC_011144_1_2881995_2880433 or NC_011144_1_3138353_3136779 or NC_011144_1_3489479_3490900 or NC_011144_1_3738703_3737072 or NC_011144_1_726438_727973 | -
rxn05343_c0: Octanoyl-[acyl-carrier protein]:malonyl-[acyl-carrier-protein] C-acyltransferase (decarboxylating) | H+ + Octanoyl-ACP + Malonyl-acyl-carrierprotein- => CO2 + 3-oxodecanoyl-acp + ACP | cytosol | 2.3.1.179, 2.3.1.41 | NC_011144_1_1326487_1327887 or NC_011144_1_1526138_1527742 or NC_011144_1_1760695_1761966 or NC_011144_1_1866326_1865367 or NC_011144_1_2136896_2138434 or NC_011144_1_2306868_2308439 or NC_011144_1_2389174_2390700 or NC_011144_1_25168_23960 or NC_011144_1_2878991_2877495 or NC_011144_1_2881995_2880433 or NC_011144_1_3138353_3136779 or NC_011144_1_3489479_3490900 or NC_011144_1_3738703_3737072 or NC_011144_1_726438_727973 | -
rxn05338_c0: (3R)-3-Hydroxydecanoyl-[acyl-carrier-protein]:NADP+ oxidoreductase | H+ + NADPH + 3-oxodecanoyl-acp => NADP + (R)-3-Hydroxydecanoyl-[acyl-carrier protein] | cytosol | 2.3.1.86 | NC_011144_1_1326487_1327887 or NC_011144_1_1526138_1527742 or NC_011144_1_1759508_1760245 or NC_011144_1_2136896_2138434 or NC_011144_1_2306868_2308439 or NC_011144_1_2389174_2390700 or NC_011144_1_2878991_2877495 or NC_011144_1_2881995_2880433 or NC_011144_1_3138353_3136779 or NC_011144_1_3489479_3490900 or NC_011144_1_3738703_3737072 or NC_011144_1_726438_727973 | -
rxn05333_c0: (3R)-3-Hydroxybutanoyl-[acyl-carrier-protein] hydro-lyase | (R)-3-Hydroxydecanoyl-[acyl-carrier protein] <=> H2O + (2E)-Decenoyl-[acp] | cytosol | 2.3.1.86 | NC_011144_1_1326487_1327887 or NC_011144_1_1526138_1527742 or NC_011144_1_2136896_2138434 or NC_011144_1_2306868_2308439 or NC_011144_1_2389174_2390700 or NC_011144_1_25713_25213 or NC_011144_1_2878991_2877495 or NC_011144_1_2881995_2880433 or NC_011144_1_3138353_3136779 or NC_011144_1_3489479_3490900 or NC_011144_1_3738703_3737072 or NC_011144_1_726438_727973 | -
rxn05327_c0: Decanoyl-[acyl-carrier protein]:malonyl-CoA C-acyltransferase(decarboxylating, oxoacyl- and enoyl-reducing) | H+ + NADH + (2E)-Decenoyl-[acp] => NAD + Decanoyl-ACP | cytosol | 2.3.1.86 | NC_011144_1_1326487_1327887 or NC_011144_1_1526138_1527742 or NC_011144_1_2136896_2138434 or NC_011144_1_2306868_2308439 or NC_011144_1_23624_22857 or NC_011144_1_2389174_2390700 or NC_011144_1_2878991_2877495 or NC_011144_1_2881995_2880433 or NC_011144_1_3138353_3136779 or NC_011144_1_3489479_3490900 or NC_011144_1_3738703_3737072 or NC_011144_1_726438_727973 | -
rxn05348_c0: Decanoyl-[acyl-carrier protein]:malonyl-[acyl-carrier-protein] C-acyltransferase (decarboxylating) | H+ + Decanoyl-ACP + Malonyl-acyl-carrierprotein- => CO2 + 3-oxododecanoyl-acp + ACP | cytosol | 2.3.1.179, 2.3.1.41 | NC_011144_1_1326487_1327887 or NC_011144_1_1526138_1527742 or NC_011144_1_1760695_1761966 or NC_011144_1_1866326_1865367 or NC_011144_1_2136896_2138434 or NC_011144_1_2306868_2308439 or NC_011144_1_2389174_2390700 or NC_011144_1_25168_23960 or NC_011144_1_2878991_2877495 or NC_011144_1_2881995_2880433 or NC_011144_1_3138353_3136779 or NC_011144_1_3489479_3490900 or NC_011144_1_3738703_3737072 or NC_011144_1_726438_727973 | -
rxn05340_c0: (3R)-3-Hydroxydodecanoyl-[acyl-carrier-protein]:NADP+ oxidoreductase | NADP + D-3-Hydroxydodecanoyl-[acp] <=> H+ + NADPH + 3-oxododecanoyl-acp | cytosol | 2.3.1.86 | NC_011144_1_1326487_1327887 or NC_011144_1_1526138_1527742 or NC_011144_1_1759508_1760245 or NC_011144_1_2136896_2138434 or NC_011144_1_2306868_2308439 or NC_011144_1_2389174_2390700 or NC_011144_1_2878991_2877495 or NC_011144_1_2881995_2880433 or NC_011144_1_3138353_3136779 or NC_011144_1_3489479_3490900 or NC_011144_1_3738703_3737072 or NC_011144_1_726438_727973 | -
rxn05335_c0: (3R)-3-Hydroxypalmitoyl-[acyl-carrier-protein] hydro-lyase | HMA <=> H2O + (2E)-Tetradecenoyl-[acp] | cytosol | 2.3.1.86 | NC_011144_1_1326487_1327887 or NC_011144_1_1526138_1527742 or NC_011144_1_2136896_2138434 or NC_011144_1_2306868_2308439 or NC_011144_1_2389174_2390700 or NC_011144_1_25713_25213 or NC_011144_1_2878991_2877495 or NC_011144_1_2881995_2880433 or NC_011144_1_3138353_3136779 or NC_011144_1_3489479_3490900 or NC_011144_1_3738703_3737072 or NC_011144_1_726438_727973 | -
rxn05323_c0: Tetradecanoyl-[acyl-carrier protein]:malonyl-CoA C-acyltransferase(decarboxylating, oxoacyl- and enoyl-reducing) | H+ + NADH + (2E)-Tetradecenoyl-[acp] => NAD + Myristoyl-ACP | cytosol | 2.3.1.86 | NC_011144_1_1326487_1327887 or NC_011144_1_1526138_1527742 or NC_011144_1_2136896_2138434 or NC_011144_1_2306868_2308439 or NC_011144_1_23624_22857 or NC_011144_1_2389174_2390700 or NC_011144_1_2878991_2877495 or NC_011144_1_2881995_2880433 or NC_011144_1_3138353_3136779 or NC_011144_1_3489479_3490900 or NC_011144_1_3738703_3737072 or NC_011144_1_726438_727973 | -
rxn05344_c0: Tetradecanoyl-[acyl-carrier protein]:malonyl-[acyl-carrier-protein] C-acyltransferase (decarboxylating) | H+ + Myristoyl-ACP + Malonyl-acyl-carrierprotein- => CO2 + 3-oxohexadecanoyl-acp + ACP | cytosol | 2.3.1.179, 2.3.1.41 | NC_011144_1_1326487_1327887 or NC_011144_1_1526138_1527742 or NC_011144_1_1760695_1761966 or NC_011144_1_1866326_1865367 or NC_011144_1_2136896_2138434 or NC_011144_1_2306868_2308439 or NC_011144_1_2389174_2390700 or NC_011144_1_25168_23960 or NC_011144_1_2878991_2877495 or NC_011144_1_2881995_2880433 or NC_011144_1_3138353_3136779 or NC_011144_1_3489479_3490900 or NC_011144_1_3738703_3737072 or NC_011144_1_726438_727973 | -
rxn05336_c0: (3R)-3-Hydroxypalmitoyl-[acyl-carrier-protein]:NADP+ oxidoreductase | NADP + R-3-hydroxypalmitoyl-acyl-carrierprotein- <=> H+ + NADPH + 3-oxohexadecanoyl-acp | cytosol | 2.3.1.86 | NC_011144_1_1326487_1327887 or NC_011144_1_1526138_1527742 or NC_011144_1_1759508_1760245 or NC_011144_1_2136896_2138434 or NC_011144_1_2306868_2308439 or NC_011144_1_2389174_2390700 or NC_011144_1_2878991_2877495 or NC_011144_1_2881995_2880433 or NC_011144_1_3138353_3136779 or NC_011144_1_3489479_3490900 or NC_011144_1_3738703_3737072 or NC_011144_1_726438_727973 | -
rxn05339_c0: (3R)-3-Hydroxybutanoyl-[acyl-carrier protein]:NADP+ oxidoreductase | NADP + (R)-3-Hydroxybutanoyl-[acyl-carrier protein] <=> H+ + NADPH + Acetoacetyl-ACP | cytosol | 2.3.1.86 | NC_011144_1_1326487_1327887 or NC_011144_1_1526138_1527742 or NC_011144_1_1759508_1760245 or NC_011144_1_2136896_2138434 or NC_011144_1_2306868_2308439 or NC_011144_1_2389174_2390700 or NC_011144_1_2878991_2877495 or NC_011144_1_2881995_2880433 or NC_011144_1_3138353_3136779 or NC_011144_1_3489479_3490900 or NC_011144_1_3738703_3737072 or NC_011144_1_726438_727973 | -
rxn05994_c0: acyl-[acyl-carrier-protein]:NAD+ oxidoreductase | H+ + NADH + trans-2,3-Dehydroacyl-[acyl-carrier protein] => NAD + Acyl-[acyl-carrier protein] | cytosol | 1.3.1.9 | NC_011144_1_23624_22857 | -
rxn06698_c0: (3R)-3-Hydroxypalmitoyl-[acyl-carrier protein] hydro-lyase | R-3-hydroxypalmitoyl-acyl-carrierprotein- <=> H2O + 2-Hexadecenoyl-[acyl-carrier protein] | cytosol | 4.2.1.59, 4.2.1.58, 4.2.1.60, 4.2.1.61 | NC_011144_1_25713_25213 | -
rxn07579_c0: rxn07579 | H+ + NADH + (2E)-Octadecenoyl-[acp] => NAD + Stearoyl-[acyl-carrier protein] | cytosol | 1.3.1.9 | NC_011144_1_23624_22857 | -
rxn07997_c0: 3-oxoacyl-[acyl-carrier-protein] synthase (n-C12:1) | H+ + Malonyl-acyl-carrierprotein- + cis-dec-3-enoyl-[acyl-carrier protein] => CO2 + ACP + 3-oxo-cis-dodec-5-enoyl-[acyl-carrier protein] | cytosol | 2.3.1.179, 2.3.1.41 | NC_011144_1_1760695_1761966 or NC_011144_1_25168_23960 | -
rxn07987_c0: 3-oxoacyl-[acyl-carrier-protein] reductase (n-C12:1) | H+ + NADPH + 3-oxo-cis-dodec-5-enoyl-[acyl-carrier protein] <=> NADP + (R)-3-hydroxy-cis-dodec-5-enoyl-[acyl-carrier protein] | cytosol | 1.1.1.100 | NC_011144_1_1759508_1760245 | -
rxn07976_c0: 3-hydroxyacyl-[acyl-carrier-protein] dehydratase (n-C12:1) | (R)-3-hydroxy-cis-dodec-5-enoyl-[acyl-carrier protein] => H2O + trans-3-cis-5-dodecenoyl-[acyl-carrier protein] | cytosol | 4.2.1.59, 4.2.1.58, 4.2.1.60, 4.2.1.61 | NC_011144_1_25713_25213 | -
rxn08386_c0: enoyl-[acyl-carrier-protein] reductase (NADH) (n-C12:1) | H+ + NADH + trans-3-cis-5-dodecenoyl-[acyl-carrier protein] <=> NAD + cis-dodec-5-enoyl-[acyl-carrier protein] | cytosol | 1.3.1.9 | NC_011144_1_23624_22857 | -
rxn07998_c0: 3-oxoacyl-[acyl-carrier-protein] synthase (n-C14:1) | H+ + Malonyl-acyl-carrierprotein- + cis-dodec-5-enoyl-[acyl-carrier protein] => CO2 + ACP + 3-oxo-cis-myristol-7-eoyl-[acyl-carrier protein] | cytosol | 2.3.1.179, 2.3.1.41 | NC_011144_1_1760695_1761966 or NC_011144_1_25168_23960 | -
rxn07989_c0: 3-oxoacyl-[acyl-carrier-protein] reductase (n-C14:1) | H+ + NADPH + 3-oxo-cis-myristol-7-eoyl-[acyl-carrier protein] <=> NADP + (R)-3-hydroxy-cis-myristol-7-eoyl-[acyl-carrier protein] | cytosol | 1.1.1.100 | NC_011144_1_1759508_1760245 | -
rxn07977_c0: 3-hydroxyacyl-[acyl-carrier-protein] dehydratase (n-C14:1) | (R)-3-hydroxy-cis-myristol-7-eoyl-[acyl-carrier protein] => H2O + trans-3-cis-7-myristoleoyl-[acyl-carrier protein] | cytosol | 4.2.1.59, 4.2.1.58, 4.2.1.60, 4.2.1.61 | NC_011144_1_25713_25213 | -
rxn08390_c0: enoyl-[acyl-carrier-protein] reductase (NADH) (n-C14:1) | H+ + NADH + trans-3-cis-7-myristoleoyl-[acyl-carrier protein] <=> NAD + Tetradecenoyl-ACP | cytosol | 1.3.1.9 | NC_011144_1_23624_22857 | -
rxn08000_c0: 3-oxoacyl-[acyl-carrier-protein] synthase (n-C16:1) | H+ + Malonyl-acyl-carrierprotein- + Tetradecenoyl-ACP => CO2 + ACP + 3-oxo-cis-palm-9-eoyl-[acyl-carrier protein] | cytosol | 2.3.1.179, 2.3.1.41 | NC_011144_1_1760695_1761966 or NC_011144_1_25168_23960 | -
rxn07991_c0: 3-oxoacyl-[acyl-carrier-protein] reductase (n-C16:1) | H+ + NADPH + 3-oxo-cis-palm-9-eoyl-[acyl-carrier protein] <=> NADP + (R)-3-hydroxy-cis-palm-9-eoyl-[acyl-carrier protein] | cytosol | 1.1.1.100 | NC_011144_1_1759508_1760245 | -
rxn07978_c0: 3-hydroxyacyl-[acyl-carrier-protein] dehydratase (n-C16:1) | (R)-3-hydroxy-cis-palm-9-eoyl-[acyl-carrier protein] => H2O + trans-3-cis-9-palmitoleoyl-[acyl-carrier protein] | cytosol | 4.2.1.59, 4.2.1.58, 4.2.1.60, 4.2.1.61 | NC_011144_1_25713_25213 | -
rxn08394_c0: enoyl-[acyl-carrier-protein] reductase (NADH) (n-C16:1) | H+ + NADH + trans-3-cis-9-palmitoleoyl-[acyl-carrier protein] <=> NAD + Hexadecenoyl-ACP | cytosol | 1.3.1.9 | NC_011144_1_23624_22857 | -
rxn08002_c0: 3-oxoacyl-[acyl-carrier-protein] synthase (n-C18:1) | H+ + Malonyl-acyl-carrierprotein- + Hexadecenoyl-ACP => CO2 + ACP + 3-oxo-cis-vacc-11-enoyl-[acyl-carrier protein] | cytosol | 2.3.1.179, 2.3.1.41 | NC_011144_1_1760695_1761966 or NC_011144_1_25168_23960 | -
rxn07993_c0: 3-oxoacyl-[acyl-carrier-protein] reductase (n-C18:1) | H+ + NADPH + 3-oxo-cis-vacc-11-enoyl-[acyl-carrier protein] <=> NADP + (R)-3-hydroxy-cis-vacc-11-enoyl-[acyl-carrier protein] | cytosol | 1.1.1.100 | NC_011144_1_1759508_1760245 | -
rxn07980_c0: 3-hydroxyacyl-[acyl-carrier-protein] dehydratase (n-C18:1) | (R)-3-hydroxy-cis-vacc-11-enoyl-[acyl-carrier protein] => H2O + trans-3-cis-11-vacceoyl-[acyl-carrier protein] | cytosol | 4.2.1.59, 4.2.1.58, 4.2.1.60, 4.2.1.61 | NC_011144_1_25713_25213 | -
rxn08398_c0: enoyl-[acyl-carrier-protein] reductase (NADH) (n-C18:1) | H+ + NADH + trans-3-cis-11-vacceoyl-[acyl-carrier protein] <=> NAD + Octadecenoyl-ACP | cytosol | 1.3.1.9 | NC_011144_1_23624_22857 | -
rxn13667_c0: b-ketoacyl synthetase (Iso-C14:0) | 12 H+ + 8 NADPH + 4 Malonyl-acyl-carrierprotein- + Iso-C6:0 ACP => 4 CO2 + 4 H2O + 8 NADP + 4 ACP + Iso-C14:0 ACP | cytosol | 2.3.1.179, 2.3.1.41 | NC_011144_1_1760695_1761966 or NC_011144_1_25168_23960 | -
rxn13668_c0: b-ketoacyl synthetase (Iso-C15:0) | 12 H+ + 8 NADPH + 4 Malonyl-acyl-carrierprotein- + Iso-C7:0 ACP => 4 CO2 + 4 H2O + 8 NADP + 4 ACP + iso-C15:0 ACP | cytosol | 2.3.1.179, 2.3.1.41 | NC_011144_1_1760695_1761966 or NC_011144_1_25168_23960 | -
rxn13669_c0: b-ketoacyl synthetase (C15:0) | 15 H+ + 10 NADPH + 5 Malonyl-acyl-carrierprotein- + Fatty Acid (n-C5:0 ACP) => 5 CO2 + 5 H2O + 10 NADP + 5 ACP + pentadecanoyl-ACP (n-C15:0ACP) | cytosol | 2.3.1.179, 2.3.1.41 | NC_011144_1_1760695_1761966 or NC_011144_1_25168_23960 | -
rxn13671_c0: b-ketoacyl synthetase (Iso-C16:0) | 15 H+ + 10 NADPH + 5 Malonyl-acyl-carrierprotein- + Iso-C6:0 ACP => 5 CO2 + 5 H2O + 10 NADP + 5 ACP + Iso-C16:0 ACP | cytosol | 2.3.1.179, 2.3.1.41 | NC_011144_1_1760695_1761966 or NC_011144_1_25168_23960 | -
rxn13673_c0: b-ketoacyl synthetase (C17:0) | 18 H+ + 12 NADPH + 6 Malonyl-acyl-carrierprotein- + Fatty Acid (n-C5:0 ACP) => 6 CO2 + 6 H2O + 12 NADP + 6 ACP + heptadecanoyl-ACP (n-C17:0ACP) | cytosol | 2.3.1.179, 2.3.1.41 | NC_011144_1_1760695_1761966 or NC_011144_1_25168_23960 | -
rxn27984_c0: MALONYL-ACPDECARBOX-RXN | H+ + Malonyl-acyl-carrierprotein- => CO2 + Acetyl-ACP | cytosol | 2.3.1.179, 2.3.1.41 | NC_011144_1_1760695_1761966 or NC_011144_1_25168_23960 | -
rxn05347_c0: Acyl-[acyl-carrier-protein]:malonyl-[acyl-carrier-protein] C-acyltransferase (decarboxylating) | H+ + Malonyl-acyl-carrierprotein- + Acetyl-ACP => CO2 + Acetoacetyl-ACP + ACP | cytosol | 2.3.1.179, 2.3.1.41 | NC_011144_1_1326487_1327887 or NC_011144_1_1526138_1527742 or NC_011144_1_1760695_1761966 or NC_011144_1_1866326_1865367 or NC_011144_1_2136896_2138434 or NC_011144_1_2306868_2308439 or NC_011144_1_2389174_2390700 or NC_011144_1_25168_23960 or NC_011144_1_2878991_2877495 or NC_011144_1_2881995_2880433 or NC_011144_1_3138353_3136779 or NC_011144_1_3489479_3490900 or NC_011144_1_3738703_3737072 or NC_011144_1_726438_727973 | -